Drug metabolism in Klebsiella pneumoniae subsp pneumoniae ST512 K30BO
Subsystem of AGORA2 Klebsiella pneumoniae subsp pneumoniae ST512 K30BO, a genome-scale metabolic model of Klebsiella pneumoniae subsp pneumoniae ST512 K30BO, version 2.01. It holds 12 reactions and 4 genes.
Reactions are grouped by the subsystem they have in other AGORA2 strains.

reaction | equation | compartment | EC | gene rule | PMID
AC5ASAc: 5-aminosalicylic acid acetylation | 5-Aminosalicylic Acid (Mesalamine) + Acetyl-CoA -> N-Acetyl-5-Aminosalicylic Acid + CoA | cytoplasm | - | 1185418.3.4655_48.peg | -
ALKP_R788epp: Glycerone Phosphate Phosphohydrolase (Fostamatinib), periplasmatic | O2 [periplasm] + R788 (Fostamatinib) [periplasm] -> CO2 [periplasm] + H+ [cytoplasm] + phosphate [cytoplasm] + R406 [periplasm] | several | - | - | -
CAP_NRepp: Chloramphenicol Microbiota nitroreduction, periplasmatic | Chloramphenicol [periplasm] + H+ [cytoplasm] + NADPH [cytoplasm] <-> H2O [cytoplasm] + NADP+ [cytoplasm] + Nitrosochloramphenicol [periplasm] | several | - | - | -
CZP_NRepp: Clonazepam Microbiota nitroreduction, periplasmatic | Clonazepam [periplasm] + 3 H+ [cytoplasm] + 3 NADPH [cytoplasm] <-> 7-Aminoclonazepam [periplasm] + 2 H2O [cytoplasm] + 3 NADP+ [cytoplasm] | several | - | - | -
FCSND: Cytosine Deaminase (5-Fluorocytosine) | 5-Fluorocytosine + H2O + H+ -> 5-Fluorouracil + Ammonium | cytoplasm | - | 1185418.3.2019.peg or 1185418.3.4204.peg or 1185418.3.933.peg | -
HKtpp: H+/K+ Gastric/Non-Gastric P-ATPase And ABC ATPase, periplasmatic | ATP [cytoplasm] + H2O [cytoplasm] + potassium [periplasm] -> ADP [cytoplasm] + H+ [periplasm] + potassium [cytoplasm] + phosphate [cytoplasm] | several | 3.6.3.10, 3.6.3.12 | - | -
ISNZDAc: 5-aminosalicylic acid acetylation | Acetyl-CoA + Isoniazid <-> N-Acetylisoniazid + CoA | cytoplasm | - | 1185418.3.4655_48.peg | -
KESTOASEepp: Beta-2-1 fructan degradation, extracellular, periplasmatic | 2 H2O + Kestose (2 fru, 1 glc inulin-type fructo-oligosaccharide) -> 2 D-Fructose + D-glucose | periplasm | - | - | -
KESTOPTASEepp: Beta-2-1 fructan degradation, extracellular, periplasmatic | 4 H2O + Kestopentaose (4 fru, 1 glc inulin-type fructo-oligosaccharide) -> 4 D-Fructose + D-glucose | periplasm | - | - | -
KESTOTTRASEepp: Beta-2-1 fructan degradation, extracellular, periplasmatic | 3 H2O + Kestotetraose (3 fru, 1 glc inulin-type fructo-oligosaccharide) -> 3 D-Fructose + D-glucose | periplasm | - | - | -
NZP_NRepp: Nitrazepam Microbiota nitroreduction, periplasmatic | 3 H+ [periplasm] + 3 NADPH [cytoplasm] + Nitrazepam, Benzalin, Neozepam [periplasm] <-> 7-Amino Nitrozepam [periplasm] + 2 H2O [periplasm] + 3 NADP+ [cytoplasm] | several | - | - | -
THD2pp: NAD(P) transhydrogenase, periplasmatic | 2 H+ [periplasm] + NADH [cytoplasm] + NADP+ [cytoplasm] -> 2 H+ [cytoplasm] + NAD+ [cytoplasm] + NADPH [cytoplasm] | several | 1.6.1.1 | - | -